Pathway: Chlorocyclohexane and chlorobenzene degradation - Serratia sp. MYb239
KEGG pathway serm00361
Organism: Serratia sp. MYb239 (Prokaryotes > Bacteria > Enterobacteria > Serratia)
Derived from the reference map by orthology, which does not show that the pathway is active here.
Class: Metabolism > Xenobiotics biodegradation and metabolism

## Reactions
* 2,5-Dichloro-carboxymethylenebut-2-en-4-olide => 2,5-Dichloro-4-oxohex-2-enedioate. 2,5-Dichloro-carboxymethylenebut-2-en-4-olide + H2O <=> 2,5-Dichloro-4-oxohex-2-enedioate (R06835, EC 3.1.1.45). Catalysed by carboxymethylenebutenolidase: CLM71_01175.
* cis-2-Chloro-4-carboxymethylenebut-2-en-1,4-olide => 2-Chloromaleylacetate. cis-2-Chloro-4-carboxymethylenebut-2-en-1,4-olide + H2O <=> 2-Chloromaleylacetate (R05511, EC 3.1.1.45). Catalysed by carboxymethylenebutenolidase: CLM71_01175.
* trans-4-Carboxymethylenebut-2-en-4-olide => 2-Maleylacetate. trans-4-Carboxymethylenebut-2-en-4-olide + H2O <=> 2-Maleylacetate (R06838, EC 3.1.1.45). Catalysed by carboxymethylenebutenolidase: CLM71_01175.
* 4-Chlorocatechol => 3-Chloro-cis,cis-muconate. 4-Chlorocatechol + Oxygen <=> 3-Chloro-cis,cis-muconate (R04258, EC 1.13.11.1). Catalysed by catechol 1,2-dioxygenase: catA (CLM71_14575).
* cis-4-Carboxymethylenebut-2-en-4-olide => 2-Maleylacetate. cis-4-Carboxymethylenebut-2-en-4-olide + H2O <=> 2-Maleylacetate (R03893, EC 3.1.1.45). Catalysed by carboxymethylenebutenolidase: CLM71_01175.
* 3-Chloro-cis,cis-muconate => Protoanemonin. 3-Chloro-cis,cis-muconate <=> Protoanemonin + Hydrochloric acid + CO2 (R05390, EC 5.5.1.1). Catalysed by muconate cycloisomerase: CLM71_14565.
* Protoanemonin => cis-Acetylacrylate. Protoanemonin + H2O <=> cis-Acetylacrylate (R05510, EC 3.1.1.45). Catalysed by carboxymethylenebutenolidase: CLM71_01175.
* Tetrachlorocatechol => Tetrachloro-cis,cis-muconate. Tetrachlorocatechol + Oxygen <=> Tetrachloro-cis,cis-muconate (R09134, EC 1.13.11.1). Catalysed by catechol 1,2-dioxygenase: catA.
* 2,3,5-Trichlorodienelactone => 2,3,5-Trichloromaleylacetate. 2,3,5-Trichlorodienelactone + H2O <=> 2,3,5-Trichloromaleylacetate (R09136, EC 3.1.1.45). Catalysed by carboxymethylenebutenolidase: CLM71_01175.
